1261062.4 (emmamglass/bacterialvaginosis_interactions): Ubiquinone and other terpenoid-quinone biosynthesis
Organism: Gardnerella pickettii JCP8017A
8 reactions and 4 genes.
The model file names no subsystems; reactions are grouped by the subsystem or pathway that their identifiers have in BiGG, VMH, KEGG or MetaCyc, so a group may be only a fragment of its pathway.
The model names genes by KEGG entries, such as gvg:HMPREF0421_21299. These are probably homologs, not this organism's own genes.

1. Tyrosine Transaminase (rxn37937_c), EC 2.6.1.1, 2.6.1.5, 2.6.1.57
   L-Tyrosine + 2-Oxoglutarate ⇌ p-hydroxyphenylpyruvate + L-Glutamate  (cytosol)
   Genes: gvg:HMPREF0421_21299 or gvg:HMPREF0421_20325

2. rxn04673 (rxn04673_c), EC 2.5.1.-
   1-4-Dihydroxy-2-naphthoate + Phytyl diphosphate → Demethylphylloquinone + CO2 + PPi + 2 H+  (cytosol)
   Genes: gvh:HMPREF9231_0993

3. rxn04674 (rxn04674_c), EC 2.1.1.163
   S-Adenosyl-L-methionine + Demethylphylloquinone → Vitamin K1 + S-Adenosyl-homocysteine + H+  (cytosol)
   Genes: limn:HKT17_03515

4. R08774 (rxn15783_c), EC 2.1.1.201
   2-Polyprenyl-6-methoxy-1,4-benzoquinone + S-Adenosyl-L-methionine ⇌ 2-Polyprenyl-3-methyl-6-methoxy-1,4-benzoquinone + S-Adenosyl-homocysteine + H+  (cytosol)
   Genes: limn:HKT17_03515

5. S-Adenosyl-L-Methione:Demethylmenaquinone Methyltransferase (rxn06831_c), EC 2.1.1.163
   S-Adenosyl-L-methionine + 2dmmq7 ⇌ mql7 + S-Adenosyl-homocysteine + H+  (cytosol)
   Genes: limn:HKT17_03515

6. S-adenosyl-L-methione:demethylmenaquinol methyltransferase (rxn16584_c), EC 2.1.1.163
   Demethylmenaquinol + S-Adenosyl-L-methionine ⇌ Menaquinol + S-Adenosyl-homocysteine + H+  (cytosol)
   Genes: limn:HKT17_03515

7. rxn03397_c, EC 2.1.1.201
   2-Octaprenyl-6-methoxy-1,4-benzoquinone + S-Adenosyl-L-methionine → 2-Octaprenyl-3-methyl-6-methoxy-1,4-benzoquinone + S-Adenosyl-homocysteine + H+  (cytosol)
   Genes: limn:HKT17_03515

8. 3-(4-hydroxyphenyl)lactate hydro-lyase (4-coumarate-forming) (rxn15779_c), EC 4.2.1.-
   (R)-3-(4-Hydroxyphenyl)lactate ⇌ 4-Coumarate + H2O  (cytosol)

Genes: gvg:HMPREF0421_21299, gvg:HMPREF0421_20325, gvh:HMPREF9231_0993, limn:HKT17_03515